One subsystem of AGORA2 Streptococcus agalactiae GB00975, a genome-scale metabolic model of Streptococcus agalactiae GB00975, version 2.01: 22 reactions and 36 genes.

reaction | equation | compartment | EC | gene rule | PMID
acetate kinase | Acetate + ATP <-> Acetyl phosphate + ADP | cytosol | 2.7.2.1 | SAG0374_RS112735 or WP_000047534.1 | -
phosphotransacetylase | Acetyl-CoA + phosphate <-> Acetyl phosphate + CoA | cytosol | 2.3.1.8 | WP_032455382.1 or SAG0374_RS117260 | -
acetoin dehydrogenase | (R)-Acetoin + NAD+ -> Diacetyl + H+ + NADH | cytosol | 1.1.1.5 | SAG0374_RS111695 | -
(R)-Acetoin racemase | (R)-Acetoin <-> (S)-Acetoin | cytosol | - | SAG0374_RS117495 or WP_000106179.1 | -
alcohol dehydrogenase (glycerol) | D-Glyceraldehyde + H+ + NADH <-> Glycerol + NAD+ | cytosol | 1.1.1.1 | SAG0374_RS115900 or QOR44_RS07990 [WP_001200719.1] or SAG0374_RS115895 | -
S lactate acetaldehyde lyase formate forming | L-lactate -> Acetaldehyde + Formate | cytosol | - | SAG0374_RS117990 | -
acetaldehyde dehydrogenase (acetylating) | Acetaldehyde + CoA + NAD+ <-> Acetyl-CoA + H+ + NADH | cytosol | 1.2.1.10 | SAG0374_RS115895 | -
Acetyl-CoA:carbon-dioxide ligase (ADP-forming) | Acetyl-CoA + Carboxybiotin-carboxyl-carrier protein -> Holocarboxylase (biotin covalent bound to Lys residue of apoC) + Malonyl-CoA | cytosol | 6.4.1.2 | SAG0374_RS114575 and SAG0374_RS114570 | -
L-Lactate dehydrogenase, irreversible | 2 Ferricytochrome c + L-lactate -> 2 Ferrocytochrome C + 2 H+ + Pyruvate | cytosol | - | WP_000197054.1 or QOR44_RS04470 [WP_000127487.1] or SAG0374_RS115110 or SAG0374_RS118730 | -
2-aceto-2-hydroxybutanoate synthase | 2-Oxobutanoate + H+ + Pyruvate -> (S)-2-Aceto-2-hydroxybutanoate + CO2 | cytosol | 2.2.1.6 | WP_000140346.1 | -
D-Lactate Dehydrogenase | D-lactate + NAD+ <-> H+ + NADH + Pyruvate | cytosol | 1.1.1.28 | SAG0374_RS116230 or SAG0374_RS116230 | -
pyruvate formate lyase | CoA + Pyruvate -> Acetyl-CoA + Formate | cytosol | 2.3.1.54 | (SAG0374_RS117730 or SAG0374_RS112525) or (SAG0374_RS112495 or SAG0374_RS113980) | -
L-Lactate dehydrogenase (ubiquinone) | L-lactate + Ubiquinone-8 -> Pyruvate + Ubiquinol-8 | cytosol | 1.1.2.3 | QOR44_RS04470 [WP_000127487.1] or SAG0374_RS118730 or SAG0374_RS115110 or WP_000197054.1 | -
L-Lactate dehydrogenase (menaquinone) | L-lactate + Menaquinone 8 -> Menaquinol 8 + Pyruvate | cytosol | 1.1.2.3 | WP_000197054.1 or SAG0374_RS115110 or QOR44_RS04470 [WP_000127487.1] or SAG0374_RS118730 | -
Malic Enzyme (NADP) | L-malate + NADP+ -> CO2 + NADPH + Pyruvate | cytosol | 1.1.1.40 | SAG0374_RS119860 | -
phosphoenolpyruvate carboxylase, reversible | H+ + Oxaloacetate + phosphate <-> CO2 + H2O + Phosphoenolpyruvate | cytosol | 4.1.1.31 | WP_000019272.1 or SAG0374_RS120360 | -
Dihydroxyacetone phosphotransferase | glycerone + Phosphoenolpyruvate -> Dihydroxyacetone phosphate + Pyruvate | cytosol | 2.7.1.121 | SAG0374_RS119490 or SAG0374_RS119490 or SAG0374_RS119485 or SAG0374_RS119480 | -
Pyrophosphate:acetate phosphotransferase | Acetate + Diphosphate -> Acetyl phosphate + phosphate | cytosol | - | SAG0374_RS120925 or arcC [WP_001074357.1] or SAG0374_RS118925 or WP_000237851.1 | -
D-Lactate dehydrogenase irreversible | 2 Ferricytochrome c + D-lactate -> 2 Ferrocytochrome C + 2 H+ + Pyruvate | cytosol | 1.1.2.4, 1.1.2.5 | SAG0374_RS116230 | -
Hydroxyacylglutathione Hydrolase | H2O + (R)-S-lactoylglutathionate(1-) -> Reduced glutathione + H+ + D-lactate | cytosol | 3.1.2.6 | SAG0374_RS111690 | -
Lactoylglutathione Lyase | Reduced glutathione + methylglyoxal -> (R)-S-lactoylglutathionate(1-) | cytosol | 4.4.1.5 | gloA [WP_001116199.1] or SAG0374_RS116865 | -
D-lactate dehydrogenase | D-lactate + Ubiquinone-8 -> Pyruvate + Ubiquinol-8 | cytosol | 1.1.2.4 | SAG0374_RS116230 | -

Genes: SAG0374_RS115895, SAG0374_RS114575, SAG0374_RS114570, WP_000140346.1, SAG0374_RS112735, WP_000047534.1, SAG0374_RS111695, SAG0374_RS117495, WP_000106179.1, SAG0374_RS115900, QOR44_RS07990, SAG0374_RS119490, SAG0374_RS119485, SAG0374_RS119480, SAG0374_RS116230, SAG0374_RS111690, SAG0374_RS117990, gloA, SAG0374_RS116865, WP_000197054.1, QOR44_RS04470, SAG0374_RS115110, SAG0374_RS118730, SAG0374_RS119860, SAG0374_RS117730, SAG0374_RS112525, SAG0374_RS112495, SAG0374_RS113980, WP_000019272.1, SAG0374_RS120360, SAG0374_RS120925, arcC, SAG0374_RS118925, WP_000237851.1, WP_032455382.1, SAG0374_RS117260

Subsystem: Pyruvate metabolism